AGORA2 Escherichia coli P0298942 11: Glutamate metabolism
Organism: Escherichia coli P0298942 11
10 reactions and 18 genes.

1. glutamate racemase (GLUR), EC 5.1.1.3
   D-Glutamate ⇌ L-glutamate  (cytosol)
   Genes: 1116148.3.4693.peg

2. 4-aminobutyrate transaminase (ABTAr), EC 2.6.1.19
   4-Aminobutanoate + 2-Oxoglutarate ⇌ L-glutamate + Succinic semialdehyde  (cytosol)
   Genes: ECP029894211_RS09260 or ECP029894211_RS15460

3. L-Alanine Transaminase (ALATA_L), EC 2.6.1.2
   2-Oxoglutarate + L-alanine ⇌ L-glutamate + Pyruvate  (cytosol)
   Genes: 1116148.3.2846.peg

4. Glutamine Synthetase (GLNS), EC 6.3.1.2
   ATP + L-glutamate + Ammonium → ADP + L-glutamine + proton + hydrogenphosphate  (cytosol)
   Genes: 1116148.3.4584_18.peg

5. glutaminase (GLUN), EC 1.4.1.13, 1.4.7.1, 3.5.1.2, 3.5.1.38, 4.3.3.6, 6.3.4.2, 6.3.5.2, 6.3.5.4, 6.3.5.5
   L-glutamine + Water → L-glutamate + Ammonium  (cytosol)
   Genes: 1116148.3.2026.peg or 1116148.3.839.peg

6. Glutamate Decarboxylase (GLUDC), EC 4.1.1.15
   L-glutamate + proton → 4-Aminobutanoate + Carbon dioxide  (cytosol)
   Genes: ECP029894211_RS22370 or ECP029894211_RS14750 or ECP029894211_RS04640

7. L-Glutamate:NADP+ oxidoreductase (transaminating) (GLUOX), EC 1.4.1.13
   2 L-glutamate + Nicotinamide adenine dinucleotide phosphate ⇌ 2-Oxoglutarate + L-glutamine + proton + Nicotinamide adenine dinucleotide phosphate - reduced  (cytosol)
   Genes: ECP029894211_RS05790 and (ECP029894211_RS09390 or ECP029894211_RS05785)

8. glutamate synthase (NADH2) (GLUSx), EC 1.4.1.13
   2-Oxoglutarate + L-glutamine + proton + Nicotinamide adenine dinucleotide - reduced → 2 L-glutamate + Nicotinamide adenine dinucleotide  (cytosol)
   Genes: 1116148.3.3005_2.peg or 1116148.3.3413_2.peg or 1116148.3.3952_1.peg or 1116148.3.3953_2.peg

9. 1-pyrroline-5-carboxylate dehydrogenase (P5CD), EC 1.5.1.12
   1-Pyrroline-5-carboxylate + 2 Water + Nicotinamide adenine dinucleotide → L-glutamate + proton + Nicotinamide adenine dinucleotide - reduced  (cytosol)
   Genes: ECP029894211_RS17050

10. 1-pyrroline-5-carboxylate dehydrogenase (PUTA3), EC 1.5.1.12
   L-Glutamate 5-semialdehyde + Water + Nicotinamide adenine dinucleotide → L-glutamate + 2 proton + Nicotinamide adenine dinucleotide - reduced  (cytosol)
   Genes: ECP029894211_RS17050

Genes: ECP029894211_RS09260, ECP029894211_RS15460, 1116148.3.2846.peg, 1116148.3.4584_18.peg, ECP029894211_RS22370, ECP029894211_RS14750, ECP029894211_RS04640, 1116148.3.2026.peg, 1116148.3.839.peg, ECP029894211_RS05790, ECP029894211_RS09390, ECP029894211_RS05785, 1116148.3.4693.peg, 1116148.3.3005_2.peg, 1116148.3.3413_2.peg, 1116148.3.3952_1.peg, 1116148.3.3953_2.peg, ECP029894211_RS17050